# Cardiolipin Biosynthesis CL(i-15:0/a-17:0/i-17:0/i-20:0) (PW374903)

Organism: Homo sapiens
Category: Metabolic

## Description
Cardiolipin (CL) is an important component of the inner mitochondrial membrane where it constitutes about 20% of the total lipid composition. It is essential for the optimal function of numerous enzymes that are involved in mitochondrial energy metabolism (Wikipedia). Cardiolipin biosynthesis occurs mainly in the mitochondria, but there also exists an alternative synthesis route for CDP-diacylglycerol that takes place in the endoplasmic reticulum. This second route may supplement this pathway. All membrane-localized enzymes are coloured dark green in the image. First, dihydroxyacetone phosphate (or glycerone phosphate) from glycolysis is used by the cytosolic enzyme glycerol-3-phosphate dehydrogenase [NAD(+)] to synthesize sn-glycerol 3-phosphate. Second, the mitochondrial outer membrane enzyme glycerol-3-phosphate acyltransferase esterifies an acyl-group to the sn-1 position of sn-glycerol 3-phosphate to form 1-acyl-sn-glycerol 3-phosphate (lysophosphatidic acid or LPA). Third, the enzyme 1-acyl-sn-glycerol-3-phosphate acyltransferase converts LPA into phosphatidic acid (PA or 1,2-diacyl-sn-glycerol 3-phosphate) by esterifying an acyl-group to the sn-2 position of the glycerol backbone. PA is then transferred to the inner mitochondrial membrane to continue cardiolipin synthesis. Fourth, magnesium-dependent phosphatidate cytidylyltransferase catalyzes the conversion of PA into CDP-diacylglycerol. Fifth, CDP-diacylglycerol--glycerol-3-phosphate 3-phosphatidyltransferase synthesizes phosphatidylglycerophosphate (PGP). Sixth, phosphatidylglycerophosphatase and protein-tyrosine phosphatase dephosphorylates PGP to form phosphatidylglycerol (PG). Last, cardiolipin synthase catalyzes the synthesis of cardiolipin by transferring a phosphatidyl group from a second CDP-diacylglycerol to PG. It requires a divalent metal cation cofactor.

## Reactions among these elements
1. Dihydroxyacetone phosphate + NADH => Glycerol 3-phosphate + NAD; enzyme: Glycerol-3-phosphate dehydrogenase [NAD(+)], cytoplasmic (GPD1)
2. Isopentadecanoyl-CoA + Glycerol 3-phosphate => Coenzyme A + LysoPA(i-15:0/0:0); enzyme: Glycerol-3-phosphate acyltransferase

## Proteins
Glycerol-3-phosphate dehydrogenase [NAD(+)], cytoplasmic (GPD1, P21695); 1-Acyl-sn-glycerol-3-phosphate acyltransferase epsilon (AGPAT5, Q9NUQ2); Phosphatidate cytidylyltransferase 2 (CDS2, O95674); CDP-diacylglycerol--glycerol-3-phosphate 3-phosphatidyltransferase, mitochondrial (PGS1, Q32NB8); Phosphatidylglycerophosphatase and protein-tyrosine phosphatase 1 (PTPMT1, Q8WUK0); Cardiolipin synthase (CRLS1, Q9UJA2); Glycerol-3-phosphate acyltransferase

## Genes in the diagram
GPAM

## Metabolites
Anteisoheptadecanoyl-CoA; CDP-DG(i-15:0/a-17:0); CDP-DG(i-17:0/i-20:0); Coenzyme A; Cytidine monophosphate; Cytidine triphosphate; Dihydroxyacetone phosphate; Glycerol 3-phosphate; Hydrogen Ion; Isopentadecanoyl-CoA; LysoPA(i-15:0/0:0); NAD; NADH; PG(16:0/16:0); Phosphate; Pyrophosphate; Water

## References
PMID 16678169, PMID 21173190, PMID 22409430, PMID 18238778